Pathway: Nucleotide metabolism - Cryptobacterium curtum
KEGG pathway ccu01232
Organism: Cryptobacterium curtum (Prokaryotes > Bacteria > Actinomycetota > Cryptobacterium)
Projected from a reference pathway through KEGG orthologs, so not all of it need apply to this organism.
Class: Pathway map

## Guanine ribonucleotide biosynthesis, IMP => GDP,GTP (module M00050, complete in this genome)
1) IMP => Xanthosine 5'-phosphate. IMP + NAD+ + H2O <=> Xanthosine 5'-phosphate + NADH + H+ (R01130, EC 1.1.1.205). Catalysed by IMP dehydrogenase: Ccur_01810.
2) Xanthosine 5'-phosphate => GMP. ATP + Xanthosine 5'-phosphate + Ammonia <=> AMP + Diphosphate + GMP (R01230, EC 6.3.5.2). Catalysed by GMP synthase (glutamine-hydrolysing): Ccur_10270. Alternatively: ATP + Xanthosine 5'-phosphate + L-Glutamine + H2O <=> AMP + Diphosphate + GMP + L-Glutamate (R01231, EC 6.3.5.2). Catalysed by GMP synthase (glutamine-hydrolysing): Ccur_10270.
3) GMP <=> GDP. ATP + GMP <=> ADP + GDP (R00332, EC 2.7.4.8). Catalysed by guanylate kinase: Ccur_07800.
4) GDP <=> GTP. ATP + GDP <=> ADP + GTP (R00330, EC 2.7.4.6). Catalysed by nucleoside-diphosphate kinase: Ccur_06060.

## Pyrimidine ribonucleotide biosynthesis, UMP => UDP/UTP,CDP/CTP (module M00052, complete in this genome)
1) UMP <=> UDP. ATP + UMP <=> ADP + UDP (R00158, EC 2.7.4.22). Catalysed by uridylate kinase: Ccur_10930.
2) UDP <=> UTP. ATP + UDP <=> ADP + UTP (R00156, EC 2.7.4.6). Catalysed by nucleoside-diphosphate kinase: Ccur_06060.
3) UTP => CTP. ATP + UTP + Ammonia <=> ADP + Orthophosphate + CTP (R00571, EC 6.3.4.2). Catalysed by CTP synthase: Ccur_09600. Alternatively: ATP + UTP + L-Glutamine + H2O <=> ADP + Orthophosphate + CTP + L-Glutamate (R00573, EC 6.3.4.2). Catalysed by CTP synthase: Ccur_09600.
4) CTP <=> CDP. ATP + CDP <=> ADP + CTP (R00570, EC 2.7.4.6). Catalysed by nucleoside-diphosphate kinase: Ccur_06060.

## Adenine ribonucleotide biosynthesis, IMP => ADP,ATP (module M00049, complete in this genome)
1) IMP => N6-(1,2-Dicarboxyethyl)-AMP. GTP + IMP + L-Aspartate <=> GDP + Orthophosphate + N6-(1,2-Dicarboxyethyl)-AMP (R01135, EC 6.3.4.4). Catalysed by adenylosuccinate synthase: Ccur_11510.
2) N6-(1,2-Dicarboxyethyl)-AMP => AMP. N6-(1,2-Dicarboxyethyl)-AMP <=> Fumarate + AMP (R01083, EC 4.3.2.2). Catalysed by adenylosuccinate lyase: Ccur_01290.
3) AMP <=> ADP. ATP + AMP <=> 2 ADP (R00127, EC 2.7.4.3). Catalysed by adenylate kinase: Ccur_09780.
4) ADP <=> ATP. ATP + NDP <=> ADP + Nucleoside triphosphate (R00331, EC 2.7.4.6). Catalysed by nucleoside-diphosphate kinase: Ccur_06060.

## Pyrimidine deoxyribonucleotide biosynthesis, UDP => dTTP (module M00938, partly present)
1) UDP <=> dUDP. Reaction R02018. No gene is listed for this step.
2) dUDP <=> dUTP. ATP + dUDP <=> ADP + dUTP (R02331, EC 2.7.4.6). Catalysed by nucleoside-diphosphate kinase: Ccur_06060.
3) dUTP => dUMP. dUTP + H2O <=> dUMP + Diphosphate (R02100, EC 3.6.1.23). Catalysed by dUTP diphosphatase: Ccur_07380.
4) dUMP => dTMP. 5,10-Methylenetetrahydrofolate + dUMP + NADPH + H+ <=> Tetrahydrofolate + dTMP + NADP+ (R06613, EC 2.1.1.148). Catalysed by thymidylate synthase (FAD): Ccur_09250.
5) dTMP => dTDP. ATP + dTMP <=> ADP + dTDP (R02094, EC 2.7.4.9). Catalysed by dTMP kinase: Ccur_09210.
6) dTDP <=> dTTP. ATP + dTDP <=> ADP + dTTP (R02093, EC 2.7.4.6). Catalysed by nucleoside-diphosphate kinase: Ccur_06060.

## Deoxyribonucleotide biosynthesis, ADP/GDP/CDP/UDP => dATP/dGTP/dCTP/dUTP (module M00053, partly present)
1) ADP => dADP. Reaction R02017. No gene is listed for this step.
2) dADP <=> dATP. ATP + dADP <=> ADP + dATP (R01137, EC 2.7.4.6). Catalysed by nucleoside-diphosphate kinase: Ccur_06060.
3) New starting compound: GDP => dGDP. Reaction R02019. No gene is listed for this step.
4) dGDP <=> dGTP. ATP + dGDP <=> ADP + dGTP (R01857, EC 2.7.4.6). Catalysed by nucleoside-diphosphate kinase: Ccur_06060.
5) New starting compound: CDP => dCDP. Reaction R02024. No gene is listed for this step.
6) dCDP <=> dCTP. ATP + dCDP <=> ADP + dCTP (R02326, EC 2.7.4.6). Catalysed by nucleoside-diphosphate kinase: Ccur_06060.
7) New starting compound: UDP <=> dUDP. Reaction R02018. No gene is listed for this step.
8) dUDP <=> dUTP. Reaction R02331 (Ccur_06060), as in step 2 of module M00938.

## Further reactions
- Adenosine => Inosine. Adenosine + H2O <=> Inosine + Ammonia (R01560, EC 3.5.4.4). Catalysed by purine-nucleoside/S-methyl-5'-thioadenosine phosphorylase / adenosine deaminase: Ccur_09450.
- Inosine <=> Hypoxanthine. Inosine + Orthophosphate <=> Hypoxanthine + alpha-D-Ribose 1-phosphate (R01863, EC 2.4.2.1). Catalysed by purine-nucleoside phosphorylase: Ccur_08880; purine-nucleoside/S-methyl-5'-thioadenosine phosphorylase / adenosine deaminase: Ccur_09450.
- Guanosine <=> Guanine. Guanosine + Orthophosphate <=> Guanine + alpha-D-Ribose 1-phosphate (R02147, EC 2.4.2.1). Catalysed by purine-nucleoside phosphorylase: Ccur_08880; purine-nucleoside/S-methyl-5'-thioadenosine phosphorylase / adenosine deaminase: Ccur_09450.
- Adenine <=> AMP. AMP + Diphosphate <=> Adenine + 5-Phospho-alpha-D-ribose 1-diphosphate (R00190, EC 2.4.2.7). Catalysed by adenine phosphoribosyltransferase: Ccur_13570.
- Hypoxanthine => IMP. IMP + Diphosphate <=> Hypoxanthine + 5-Phospho-alpha-D-ribose 1-diphosphate (R01132, EC 2.4.2.8). Catalysed by hypoxanthine phosphoribosyltransferase: Ccur_02170.
- dGTP => Deoxyguanosine. dGTP + H2O <=> Deoxyguanosine + Triphosphate (R01856, EC 3.1.5.1). Catalysed by dGTPase: Ccur_01610, Ccur_06970.
- Deoxyguanosine <=> Guanine. Deoxyguanosine + Orthophosphate <=> Guanine + 2-Deoxy-D-ribose 1-phosphate (R01969, EC 2.4.2.1). Catalysed by purine-nucleoside phosphorylase: Ccur_08880.
- Guanine => GMP. GMP + Diphosphate <=> Guanine + 5-Phospho-alpha-D-ribose 1-diphosphate (R01229, EC 2.4.2.8). Catalysed by hypoxanthine phosphoribosyltransferase: Ccur_02170.
- dGMP <=> dGDP. ATP + dGMP <=> ADP + dGDP (R02090, EC 2.7.4.8). Catalysed by guanylate kinase: Ccur_07800.
- Uracil => UMP. UMP + Diphosphate <=> Uracil + 5-Phospho-alpha-D-ribose 1-diphosphate (R00966, EC 2.4.2.9). Catalysed by uracil phosphoribosyltransferase: Ccur_12130; pyrimidine operon attenuation protein / uracil phosphoribosyltransferase: Ccur_07870.
- Uridine => Uracil. Uridine + H2O <=> Uracil + D-Ribose (R01080, EC 3.2.2.3). Catalysed by inosine/uridine nucleosidase: Ccur_04420.
- CMP <=> CDP. ATP + CMP <=> ADP + CDP (R00512, EC 2.7.4.25). Catalysed by CMP/dCMP kinase: Ccur_06850.
- dCMP => dUMP. dCMP + H2O <=> dUMP + Ammonia (R01663, EC 3.5.4.12). Catalysed by dCMP deaminase: Ccur_00700.
- dUMP => dUDP. ATP + dUMP <=> ADP + dUDP (R02098, EC 2.7.4.9). Catalysed by dTMP kinase: Ccur_09210.
- dCMP <=> dCDP. ATP + dCMP <=> ADP + dCDP (R01665, EC 2.7.4.25). Catalysed by CMP/dCMP kinase: Ccur_06850.
- dTTP => dTMP. dTTP + H2O <=> dTMP + Diphosphate (R11323, EC 3.6.1.-). Catalysed by nucleoside triphosphate pyrophosphatase: Ccur_02160.
- Inosine => Hypoxanthine. Inosine + H2O <=> Hypoxanthine + D-Ribose (R01770, EC 3.2.2.2). Catalysed by inosine/uridine nucleosidase: Ccur_04420.
- Adenosine <=> Adenine. Adenosine + Orthophosphate <=> Adenine + alpha-D-Ribose 1-phosphate (R01561, EC 2.4.2.1). Catalysed by purine-nucleoside phosphorylase: Ccur_08880; purine-nucleoside/S-methyl-5'-thioadenosine phosphorylase / adenosine deaminase: Ccur_09450.
- Xanthine => Xanthosine 5'-phosphate. Xanthosine 5'-phosphate + Diphosphate <=> Xanthine + 5-Phospho-alpha-D-ribose 1-diphosphate (R02142, EC 2.4.2.8). Catalysed by hypoxanthine phosphoribosyltransferase: Ccur_02170.
- Xanthosine <=> Xanthine. Xanthosine + Orthophosphate <=> Xanthine + alpha-D-Ribose 1-phosphate (R02297, EC 2.4.2.1). Catalysed by purine-nucleoside phosphorylase: Ccur_08880.
- ATP => dATP. ATP + Formate <=> dATP + CO2 + H2O (R11634, EC 1.1.98.6). Catalysed by ribonucleoside-triphosphate reductase (formate): Ccur_02440.
- GTP => dGTP. GTP + Formate <=> dGTP + CO2 + H2O (R11633, EC 1.1.98.6). Catalysed by ribonucleoside-triphosphate reductase (formate): Ccur_02440.
- UTP => UMP. UTP + H2O <=> UMP + Diphosphate (R00662, EC 3.6.1.-). Catalysed by nucleoside triphosphate pyrophosphatase: Ccur_02160.
- UTP => dUTP. UTP + Formate <=> dUTP + CO2 + H2O (R11635, EC 1.1.98.6). Catalysed by ribonucleoside-triphosphate reductase (formate): Ccur_02440.
- CTP => CMP. CTP + H2O <=> CMP + Diphosphate (R00515, EC 3.6.1.-). Catalysed by nucleoside triphosphate pyrophosphatase: Ccur_02160.
- CTP => dCTP. CTP + Formate <=> dCTP + CO2 + H2O (R11636, EC 1.1.98.6). Catalysed by ribonucleoside-triphosphate reductase (formate): Ccur_02440.
- XTP => Xanthosine 5'-phosphate. XTP + H2O <=> Xanthosine 5'-phosphate + Diphosphate (R02720, EC 3.6.1.66). Catalysed by XTP/dITP diphosphohydrolase: Ccur_12450.
- dIDP <=> dITP. ATP + dIDP <=> ADP + dITP (R03530, EC 2.7.4.6). Catalysed by nucleoside-diphosphate kinase: Ccur_06060.
- dITP => 2'-Deoxyinosine 5'-phosphate. dITP + H2O <=> 2'-Deoxyinosine 5'-phosphate + Diphosphate (R03531, EC 3.6.1.66). Catalysed by XTP/dITP diphosphohydrolase: Ccur_12450.
- Deoxyinosine <=> Hypoxanthine. Deoxyinosine + Orthophosphate <=> Hypoxanthine + 2-Deoxy-D-ribose 1-phosphate (R02748, EC 2.4.2.1). Catalysed by purine-nucleoside phosphorylase: Ccur_08880.
- IDP <=> ITP. ATP + IDP <=> ADP + ITP (R00722, EC 2.7.4.6). Catalysed by nucleoside-diphosphate kinase: Ccur_06060.
- dAMP <=> dADP. ATP + dAMP <=> ADP + dADP (R01547, EC 2.7.4.3). Catalysed by adenylate kinase: Ccur_09780.
- Deoxyadenosine <=> Adenine. Deoxyadenosine + Orthophosphate <=> Adenine + 2-Deoxy-D-ribose 1-phosphate (R02557, EC 2.4.2.1). Catalysed by purine-nucleoside phosphorylase: Ccur_08880.

## Modules complete in this genome
- Adenine ribonucleotide biosynthesis, IMP => ADP,ATP (M00049)
- Guanine ribonucleotide biosynthesis, IMP => GDP,GTP (M00050)
- Pyrimidine ribonucleotide biosynthesis, UMP => UDP/UTP,CDP/CTP (M00052)
